Macromolecule biosynthesis in Listeria monocytogenes (part 39 of 76)
Subsystem of Listeria_monocytogenes_FSL_J1-194_SEED_model (yw595/SEED), a genome-scale metabolic model of Listeria monocytogenes. It holds 3 reactions and 139 genes.

reaction | equation | compartment | EC | gene rule | PMID
(continued) peg.1173 and peg.1362 and peg.3259 and peg.3261 and peg.2842 and peg.2918 and peg.2917 and peg.2075 and peg.2953 and peg.3360 and peg.2921 and peg.2890 and peg.1795 and peg.2911 and peg.2916 and peg.1748 and peg.2908 and peg.1420 and peg.1441 and peg.1482 and peg.1750 and peg.1194 and peg.2920 and peg.2927 and peg.1387 and peg.1360 and peg.1549 and peg.3267 and peg.3545 and peg.1783 and peg.2928 and peg.2903 and peg.1202 and peg.2899 and peg.1900 and peg.1466) or (peg.3422 and peg.2910 and peg.2909 and peg.2925 and peg.2915 and peg.3530 and peg.2912 and peg.2924 and peg.2923 and peg.2825 and peg.1918 and peg.1493 and peg.2385 and peg.1032 and peg.1468 and peg.2952 and peg.1635 and peg.1629 and peg.2919 and peg.1375 and peg.2901 and peg.1031 and peg.1551 and peg.1749 and peg.3412 and peg.2907 and peg.1829 and peg.1440 and peg.3194 and peg.2922 and peg.2889 and peg.3544 and peg.1821 and peg.1780 and peg.3063 and peg.2902 and peg.2926 and peg.1174 and peg.1362 and peg.3259 and peg.3261 and peg.2842 and peg.2918 and peg.2917 and peg.2075 and peg.2953 and peg.3360 and peg.2921 and peg.2890 and peg.1795 and peg.2911 and peg.2916 and peg.1748 and peg.2908 and peg.1420 and peg.1441 and peg.1482 and peg.1750 and peg.1194 and peg.2920 and peg.2927 and peg.1387 and peg.1360 and peg.1549 and peg.3267 and peg.3545 and peg.1783 and peg.2928 and peg.2903 and peg.1202 and peg.2899 and peg.1900 and peg.1466) or (peg.3422 and peg.2910 and peg.2909 and peg.2925 and peg.2915 and peg.3530 and peg.2913 and peg.2924 and peg.2923 and peg.2825 and peg.1918 and peg.1493 and peg.2385 and peg.1032 and peg.1468 and peg.2952 and peg.1635 and peg.1629 and peg.2919 and peg.1375 and peg.2901 and peg.1031 and peg.1551 and peg.1749 and peg.3412 and peg.2907 and peg.1829 and peg.1440 and peg.3194 and peg.2922 and peg.2889 and peg.3544 and peg.1821 and peg.1780 and peg.3063 and peg.2902 and peg.2926 and peg.1174 and peg.1362 and peg.3259 and peg.3261 and peg.2842 and peg.2918 and peg.2917 and peg.2075 and peg.2953 and peg.3360 and peg.2921 and peg.2890 and peg.1795 and peg.2911 and peg.2916 and peg.1748 and peg.2908 and peg.1420 and peg.1441 and peg.1482 and peg.1750 and peg.1194 and peg.2920 and peg.2927 and peg.1387 and peg.1360 and peg.1549 and peg.3267 and peg.3545 and peg.1783 and peg.2928 and peg.2903 and peg.1202 and peg.2899 and peg.1900 and peg.1466) or (peg.3422 and peg.2910 and peg.2909 and peg.2925 and peg.2915 and peg.3530 and peg.2912 and peg.2924 and peg.2923 and peg.2825 and peg.1918 and peg.1494 and peg.2385 and peg.1032 and peg.1468 and peg.2952 and peg.1635 and peg.1629 and peg.2919 and peg.1375 and peg.2901 and peg.1031 and peg.1551 and peg.1749 and peg.3412 and peg.2907 and peg.1829 and peg.1440 and peg.3194 and peg.2922 and peg.2889 and peg.3544 and peg.1821 and peg.1780 and peg.3063 and peg.2902 and peg.2926 and peg.1174 and peg.1362 and peg.3259 and peg.3261 and peg.2842 and peg.2918 and peg.2917 and peg.2075 and peg.2953 and peg.3360 and peg.2921 and peg.2890 and peg.1795 and peg.2911 and peg.2916 and peg.1748 and peg.2908 and peg.1420 and peg.1441 and peg.1482 and peg.1750 and peg.1194 and peg.2920 and peg.2927 and peg.1387 and peg.1360 and peg.1549 and peg.3267 and peg.3545 and peg.1783 and peg.2928 and peg.2903 and peg.1202 and peg.2899 and peg.1900 and peg.1466) or (peg.3422 and peg.2910 and peg.2909 and peg.2925 and peg.2915 and peg.3530 and peg.2913 and peg.2924 and peg.2923 and peg.2825 and peg.1918 and peg.1494 and peg.2385 and peg.1032 and peg.1468 and peg.2952 and peg.1635 and peg.1629 and peg.2919 and peg.1375 and peg.2901 and peg.1031 and peg.1551 and peg.1749 and peg.3412 and peg.2907 and peg.1829 and peg.1440 and peg.3194 and peg.2922 and peg.2889 and peg.3544 and peg.1821 and peg.1780 and peg.3063 and peg.2902 and peg.2926 and peg.1174 and peg.1362 and peg.3259 and peg.3261 and peg.2842 and peg.2918 and peg.2917 and peg.2075 and peg.2953 and peg.3360 and peg.2921 and peg.2890 and peg.1795 and peg.2911 and peg.2916 and peg.1748 and peg.2908 and peg.1420 and peg.1441 and peg.1482 and peg.1750 and peg.1194 and peg.2920 and peg.2927 and peg.1387 and peg.1360 and peg.1549 and peg.3267 and peg.3545 and peg.1783 and peg.2928 and peg.2903 and peg.1202 and peg.2899 and peg.1900 and peg.1466) or (peg.3422 and peg.2910 and peg.2909 and peg.2925 and peg.2915 and peg.3530 and peg.2912 and peg.2924 and peg.2923 and peg.2825 and peg.1918 and peg.1493 and peg.2384 and peg.1032 and peg.1468 and peg.2952 and peg.1635 and peg.1629 and peg.2919 and peg.1375 and peg.2901 and peg.1031 and peg.1551 and peg.1749 and peg.3412 and peg.2907 and peg.1829 and peg.1440 and peg.3194 and peg.2922 and peg.2889 and peg.3544 and peg.1821 and peg.1780 and peg.3063 and peg.2902 and peg.2926 and peg.1174 and peg.1362 and peg.3259 and peg.3261 and peg.2842 and peg.2918 and peg.2917 and peg.2075 and peg.2953 and peg.3360 and peg.2921 and peg.2890 and peg.1795 and peg.2911 and peg.2916 and peg.1748 and peg.2908 and peg.1420 and peg.1441 and peg.1482 and peg.1750 and peg.1194 and peg.2920 and peg.2927 and peg.1387 and peg.1360 and peg.1549 and peg.3267 and peg.3545 and peg.1783 and peg.2928 and peg.2903 and peg.1202 and peg.2899 and peg.1900 and peg.1466) or (peg.3422 and peg.2910 and peg.2909 and peg.2925 and peg.2915 and peg.3530 and peg.2913 and peg.2924 and peg.2923 and peg.2825 and peg.1918 and peg.1493 and peg.2384 and peg.1032 and peg.1468 and peg.2952 and peg.1635 and peg.1629 and peg.2919 and peg.1375 and peg.2901 and peg.1031 and peg.1551 and peg.1749 and peg.3412 and peg.2907 and peg.1829 and peg.1440 and peg.3194 and peg.2922 and peg.2889 and peg.3544 and peg.1821 and peg.1780 and peg.3063 and peg.2902 and peg.2926 and peg.1174 and peg.1362 and peg.3259 and peg.3261 and peg.2842 and peg.2918 and peg.2917 and peg.2075 and peg.2953 and peg.3360 and peg.2921 and peg.2890 and peg.1795 and peg.2911 and peg.2916 and peg.1748 and peg.2908 and peg.1420 and peg.1441 and peg.1482 and peg.1750 and peg.1194 and peg.2920 and peg.2927 and peg.1387 and peg.1360 and peg.1549 and peg.3267 and peg.3545 and peg.1783 and peg.2928 and peg.2903 and peg.1202 and peg.2899 and peg.1900 and peg.1466) or (peg.3422 and peg.2910 and peg.2909 and peg.2925 and peg.2915 and peg.3530 and peg.2912 and peg.2924 and peg.2923 and peg.2825 and peg.1918 and peg.1494 and peg.2384 and peg.1032 and peg.1468 and peg.2952 and peg.1635 and peg.1629 and peg.2919 and peg.1375 and peg.2901 and peg.1031 and peg.1551 and peg.1749 and peg.3412 and peg.2907 and peg.1829 and peg.1440 and peg.3194 and peg.2922 and peg.2889 and peg.3544 and peg.1821 and peg.1780 and peg.3063 and peg.2902 and peg.2926 and peg.1174 and peg.1362 and peg.3259 and peg.3261 and peg.2842 and peg.2918 and peg.2917 and peg.2075 and peg.2953 and peg.3360 and peg.2921 and peg.2890 and peg.1795 and peg.2911 and peg.2916 and peg.1748 and peg.2908 and peg.1420 and peg.1441 and peg.1482 and peg.1750 and peg.1194 and peg.2920 and peg.2927 and peg.1387 and peg.1360 and peg.1549 and peg.3267 and peg.3545 and peg.1783 and peg.2928 and peg.2903 and peg.1202 and peg.2899 and peg.1900 and peg.1466) or (peg.3422 and peg.2910 and peg.2909 and peg.2925 and peg.2915 and peg.3530 and peg.2913 and peg.2924 and peg.2923 and peg.2825 and peg.1918 and peg.1494 and peg.2384 and peg.1032 and peg.1468 and peg.2952 and peg.1635 and peg.1629 and peg.2919 and peg.1375 and peg.2901 and peg.1031 and peg.1551 and peg.1749 and peg.3412 and peg.2907 and peg.1829 and peg.1440 and peg.3194 and peg.2922 and peg.2889 and peg.3544 and peg.1821 and peg.1780 and peg.3063 and peg.2902 and peg.2926 and peg.1174 and peg.1362 and peg.3259 and peg.3261 and peg.2842 and peg.2918 and peg.2917 and peg.2075 and peg.2953 and peg.3360 and peg.2921 and peg.2890 and peg.1795 and peg.2911 and peg.2916 and peg.1748 and peg.2908 and peg.1420 and peg.1441 and peg.1482 and peg.1750 and peg.1194 and peg.2920 and peg.2927 and peg.1387 and peg.1360 and peg.1549 and peg.3267 and peg.3545 and peg.1783 and peg.2928 and peg.2903 and peg.1202 and peg.2899 and peg.1900 and peg.1466) or (peg.3422 and peg.2910 and peg.2909 and peg.2925 and peg.2915 and peg.3530 and peg.2912 and peg.2924 and peg.2923 and peg.2825 and peg.1918 and peg.1493 and peg.2385 and peg.1032 and peg.1468 and peg.2952 and peg.1636 and peg.1629 and peg.2919 and peg.1375 and peg.2901 and peg.1031 and peg.1551 and peg.1749 and peg.3412 and peg.2907 and peg.1829 and peg.1440 and peg.3194 and peg.2922 and peg.2889 and peg.3544 and peg.1821 and peg.1780 and peg.3063 and peg.2902 and peg.2926 and peg.1174 and peg.1362 and peg.3259 and peg.3261 and peg.2842 and peg.2918 and peg.2917 and peg.2075 and peg.2953 and peg.3360 and peg.2921 and peg.2890 and peg.1795 and peg.2911 and peg.2916 and peg.1748 and peg.2908 and peg.1420 and peg.1441 and peg.1482 and peg.1750 and peg.1194 and peg.2920 and peg.2927 and peg.1387 and peg.1360 and peg.1549 and peg.3267 and peg.3545 and peg.1783 and peg.2928 and peg.2903 and peg.1202 and peg.2899 and peg.1900 and peg.1466) or (peg.3422 and peg.2910 and peg.2909 and peg.2925 and peg.2915 and peg.3530 and peg.2913 and peg.2924 and peg.2923 and peg.2825 and peg.1918 and peg.1493 and peg.2385 and peg.1032 and peg.1468 and peg.2952 and peg.1636 and peg.1629 and peg.2919 and peg.1375 and peg.2901 and peg.1031 and peg.1551 and peg.1749 and peg.3412 and peg.2907 and peg.1829 and peg.1440 and peg.3194 and peg.2922 and peg.2889 and peg.3544 and peg.1821 and peg.1780 and peg.3063 and peg.2902 and peg.2926 and peg.1174 and peg.1362 and peg.3259 and peg.3261 and peg.2842 and peg.2918 and peg.2917 and peg.2075 and peg.2953 and peg.3360 and peg.2921 and peg.2890 and peg.1795 and peg.2911 and peg.2916 and peg.1748 and peg.2908 and peg.1420 and peg.1441 and peg.1482 and peg.1750 and peg.1194 and peg.2920 and peg.2927 and peg.1387 and peg.1360 and peg.1549 and peg.3267 and peg.3545 and peg.1783 and peg.2928 and peg.2903 and peg.1202 and peg.2899 and peg.1900 and peg.1466) or (peg.3422 and peg.2910 and peg.2909 and peg.2925 and peg.2915 and peg.3530 and peg.2912 and peg.2924 and peg.2923 and peg.2825 and peg.1918 and peg.1494 and peg.2385 and peg.1032 and peg.1468 and peg.2952 and peg.1636 and peg.1629 and peg.2919 and peg.1375 and peg.2901 and peg.1031 and peg.1551 and peg.1749 and peg.3412 and peg.2907 and peg.1829 and peg.1440 and peg.3194 and peg.2922 and peg.2889 and peg.3544 and peg.1821 and peg.1780 and peg.3063 and peg.2902 and peg.2926 and peg.1174 and peg.1362 and peg.3259 and peg.3261 and peg.2842 and peg.2918 and peg.2917 and peg.2075 and peg.2953 and peg.3360 and peg.2921 and peg.2890 and peg.1795 and peg.2911 and peg.2916 and peg.1748 and peg.2908 and peg.1420 and peg.1441 and peg.1482 and peg.1750 and peg.1194 and peg.2920 and peg.2927 and peg.1387 and peg.1360 and peg.1549 and peg.3267 and peg.3545 and peg.1783 and peg.2928 and peg.2903 and peg.1202 and peg.2899 and peg.1900 and peg.1466) or (peg.3422 and peg.2910 and peg.2909 and peg.2925 and peg.2915 and peg.3530 and peg.2913 and peg.2924 and peg.2923 and peg.2825 and peg.1918 and peg.1494 and peg.2385 and peg.1032 and peg.1468 and peg.2952 and peg.1636 and peg.1629 and peg.2919 and peg.1375 and peg.2901 and peg.1031 and peg.1551 and peg.1749 and peg.3412 and peg.2907 and peg.1829 and peg.1440 and peg.3194 and peg.2922 and peg.2889 and peg.3544 and peg.1821 and peg.1780 and peg.3063 and peg.2902 and peg.2926 and peg.1174 and peg.1362 and peg.3259 and peg.3261 and peg.2842 and peg.2918 and peg.2917 and peg.2075 and peg.2953 and peg.3360 and peg.2921 and peg.2890 and peg.1795 and peg.2911 and peg.2916 and peg.1748 and peg.2908 and peg.1420 and peg.1441 and peg.1482 and peg.1750 and peg.1194 and peg.2920 and peg.2927 and peg.1387 and peg.1360 and peg.1549 and peg.3267 and peg.3545 and peg.1783 and peg.2928 and peg.2903 and peg.1202 and peg.2899 and peg.1900 and peg.1466) or (peg.3422 and peg.2910 and peg.2909 and peg.2925 and peg.2915 and peg.3530 and peg.2912 and peg.2924 and peg.2923 and peg.2825 and peg.1918 and peg.1493 and peg.2384 and peg.1032 and peg.1468 and peg.2952 and peg.1636 and peg.1629 and peg.2919 and peg.1375 and peg.2901 and peg.1031 and peg.1551 and peg.1749 and peg.3412 and peg.2907 and peg.1829 and peg.1440 and peg.3194 and peg.2922 and peg.2889 and peg.3544 and peg.1821 and peg.1780 and peg.3063 and peg.2902 and peg.2926 and peg.1174 and peg.1362 and peg.3259 and peg.3261 and peg.2842 and peg.2918 and peg.2917 and peg.2075 and peg.2953 and peg.3360 and peg.2921 and peg.2890 and peg.1795 and peg.2911 and peg.2916 and peg.1748 and peg.2908 and peg.1420 and peg.1441 and peg.1482 and peg.1750 and peg.1194 and peg.2920 and peg.2927 and peg.1387 and peg.1360 and peg.1549 and peg.3267 and peg.3545 and peg.1783 and peg.2928 and peg.2903 and peg.1202 and peg.2899 and peg.1900 and peg.1466) or (peg.3422 and peg.2910 and peg.2909 and peg.2925 and peg.2915 and peg.3530 and peg.2913 and peg.2924 and peg.2923 and peg.2825 and peg.1918 and peg.1493 and peg.2384 and peg.1032 and peg.1468 and peg.2952 and peg.1636 and peg.1629 and peg.2919 and peg.1375 and peg.2901 and peg.1031 and peg.1551 and peg.1749 and peg.3412 and peg.2907 and peg.1829 and peg.1440 and peg.3194 and peg.2922 and peg.2889 and peg.3544 and peg.1821 and peg.1780 and peg.3063 and peg.2902 and peg.2926 and peg.1174 and peg.1362 and peg.3259 and peg.3261 and peg.2842 and peg.2918 and peg.2917 and peg.2075 and peg.2953 and peg.3360 and peg.2921 and peg.2890 and peg.1795 and peg.2911 and peg.2916 and peg.1748 and peg.2908 and peg.1420 and peg.1441 and peg.1482 and peg.1750 and peg.1194 and peg.2920 and peg.2927 and peg.1387 and peg.1360 and peg.1549 and peg.3267 and peg.3545 and peg.1783 and peg.2928 and peg.2903 and peg.1202 and peg.2899 and peg.1900 and peg.1466) or (peg.3422 and peg.2910 and peg.2909 and peg.2925 and peg.2915 and peg.3530 and peg.2912 and peg.2924 and peg.2923 and peg.2825 and peg.1918 and peg.1494 and peg.2384 and peg.1032 and peg.1468 and peg.2952 and peg.1636 and peg.1629 and peg.2919 and peg.1375 and peg.2901 and peg.1031 and peg.1551 and peg.1749 and peg.3412 and peg.2907 and peg.1829 and peg.1440 and peg.3194 and peg.2922 and peg.2889 and peg.3544 and peg.1821 and peg.1780 and peg.3063 and peg.2902 and peg.2926 and peg.1174 and peg.1362 and peg.3259 and peg.3261 and peg.2842 and peg.2918 and peg.2917 and peg.2075 and peg.2953 and peg.3360 and peg.2921 and peg.2890 and peg.1795 and peg.2911 and peg.2916 and peg.1748 and peg.2908 and peg.1420 and peg.1441 and peg.1482 and peg.1750 and peg.1194 and peg.2920 and peg.2927 and peg.1387 and peg.1360 and peg.1549 and peg.3267 and peg.3545 and peg.1783 and peg.2928 and peg.2903 and peg.1202 and peg.2899 and peg.1900 and peg.1466) or (peg.3422 and peg.2910 and peg.2909 and peg.2925 and peg.2915 and peg.3530 and peg.2913 and peg.2924 and peg.2923 and peg.2825 and peg.1918 and peg.1494 and peg.2384 and peg.1032 and peg.1468 and peg.2952 and peg.1636 and peg.1629 and peg.2919 and peg.1375 and peg.2901 and peg.1031 and peg.1551 and peg.1749 and peg.3412 and peg.2907 and peg.1829 and peg.1440 and peg.3194 and peg.2922 and peg.2889 and peg.3544 and peg.1821 and peg.1780 and peg.3063 and peg.2902 and peg.2926 and peg.1174 and peg.1362 and peg.3259 and peg.3261 and peg.2842 and peg.2918 and peg.2917 and peg.2075 and peg.2953 and peg.3360 and peg.2921 and peg.2890 and peg.1795 and peg.2911 and peg.2916 and peg.1748 and peg.2908 and peg.1420 and peg.1441 and peg.1482 and peg.1750 and peg.1194 and peg.2920 and peg.2927 and peg.1387 and peg.1360 and peg.1549 and peg.3267 and peg.3545 and peg.1783 and peg.2928 and peg.2903 and peg.1202 and peg.2899 and peg.1900 and peg.1466) or (peg.3422 and peg.2910 and peg.2909 and peg.2925 and peg.2915 and peg.3530 and peg.2912 and peg.2924 and peg.2923 and peg.2825 and peg.1918 and peg.1493 and peg.2385 and peg.1032 and peg.1468 and peg.2952 and peg.1635 and peg.1630 and peg.2919 and peg.1375 and peg.2901 and peg.1031 and peg.1551 and peg.1749 and peg.3412 and peg.2907 and peg.1829 and peg.1440 and peg.3194 and peg.2922 and peg.2889 and peg.3544 and peg.1821 and peg.1780 and peg.3063 and peg.2902 and peg.2926 and peg.1174 and peg.1362 and peg.3259 and peg.3261 and peg.2842 and peg.2918 and peg.2917 and peg.2075 and peg.2953 and peg.3360 and peg.2921 and peg.2890 and peg.1795 and peg.2911 and peg.2916 and peg.1748 and peg.2908 and peg.1420 and peg.1441 and peg.1482 and peg.1750 and peg.1194 and peg.2920 and peg.2927 and peg.1387 and peg.1360 and peg.1549 and peg.3267 and peg.3545 and peg.1783 and peg.2928 and peg.2903 and peg.1202 and peg.2899 and peg.1900 and peg.1466) or (peg.3422 and peg.2910 and peg.2909 and peg.2925 and peg.2915 and peg.3530 and peg.2913 and peg.2924 and peg.2923 and peg.2825 and peg.1918 and peg.1493 and peg.2385 and peg.1032 and peg.1468 and peg.2952 and peg.1635 and peg.1630 and peg.2919 and peg.1375 and peg.2901 and peg.1031 and peg.1551 and peg.1749 and peg.3412 and peg.2907 and peg.1829 and peg.1440 and peg.3194 and peg.2922 and peg.2889 and peg.3544 and peg.1821 and peg.1780 and peg.3063 and peg.2902 and peg.2926 and peg.1174 and peg.1362 and peg.3259 and peg.3261 and peg.2842 and peg.2918 and peg.2917 and peg.2075 and peg.2953 and peg.3360 and peg.2921 and peg.2890 and peg.1795 and peg.2911 and peg.2916 and peg.1748 and peg.2908 and peg.1420 and peg.1441 and peg.1482 and peg.1750 and peg.1194 and peg.2920 and peg.2927 and peg.1387 and peg.1360 and peg.1549 and peg.3267 and peg.3545 and peg.1783 and peg.2928 and peg.2903 and peg.1202 and peg.2899 and peg.1900 and peg.1466) or (peg.3422 and peg.2910 and peg.2909 and peg.2925 and peg.2915 and peg.3530 and peg.2912 and peg.2924 and peg.2923 and peg.2825 and peg.1918 and peg.1494 and peg.2385 and peg.1032 and peg.1468 and peg.2952 and peg.1635 and peg.1630 and peg.2919 and peg.1375 and peg.2901 and peg.1031 and peg.1551 and peg.1749 and peg.3412 and peg.2907 and peg.1829 and peg.1440 and peg.3194 and peg.2922 and peg.2889 and peg.3544 and peg.1821 and peg.1780 and peg.3063 and peg.2902 and peg.2926 and peg.1174 and peg.1362 and peg.3259 and peg.3261 and peg.2842 and peg.2918 and peg.2917 and peg.2075 and peg.2953 and peg.3360 and peg.2921 and peg.2890 and peg.1795 and peg.2911 and peg.2916 and peg.1748 and peg.2908 and peg.1420 and peg.1441 and peg.1482 and peg.1750 and peg.1194 and peg.2920 and peg.2927 and peg.1387 and peg.1360 and peg.1549 and peg.3267 and peg.3545 and peg.1783 and peg.2928 and peg.2903 and peg.1202 and peg.2899 and peg.1900 and peg.1466) or (peg.3422 and peg.2910 and peg.2909 and peg.2925 and peg.2915 and peg.3530 and peg.2913 and peg.2924 and peg.2923 and peg.2825 and peg.1918 and peg.1494 and peg.2385 and peg.1032 and peg.1468 and peg.2952 and peg.1635 and peg.1630 and peg.2919 and peg.1375 and peg.2901 and peg.1031 and peg.1551 and peg.1749 and peg.3412 and peg.2907 and peg.1829 and peg.1440 and peg.3194 and peg.2922 and peg.2889 and peg.3544 and peg.1821 and peg.1780 and peg.3063 and peg.2902 and peg.2926 and peg.1174 and peg.1362 and peg.3259 and peg.3261 and peg.2842 and peg.2918 and peg.2917 and peg.2075 and peg.2953 and peg.3360 and peg.2921 and peg.2890 and peg.1795 and peg.2911 and peg.2916 and peg.1748 and peg.2908 and peg.1420 and peg.1441 and peg.1482 and peg.1750 and peg.1194 and peg.2920 and peg.2927 and peg.1387 and peg.1360 and peg.1549 and peg.3267 and peg.3545 and peg.1783 and peg.2928 and peg.2903 and peg.1202 and peg.2899 and peg.1900 and peg.1466) or (peg.3422 and peg.2910 and peg.2909 and peg.2925 and peg.2915 and peg.3530 and peg.2912 and peg.2924 and peg.2923 and peg.2825 and peg.1918 and peg.1493 and peg.2384 and peg.1032 and peg.1468 and peg.2952 and peg.1635 and peg.1630 and peg.2919 and peg.1375 and peg.2901 and peg.1031 and peg.1551 and peg.1749 and peg.3412 and peg.2907 and peg.1829 and peg.1440 and peg.3194 and peg.2922 and peg.2889 and peg.3544 and peg.1821 and peg.1780 and peg.3063 and peg.2902 and peg.2926 and peg.1174 and peg.1362 and peg.3259 and peg.3261 and peg.2842 and peg.2918 and peg.2917 and peg.2075 and peg.2953 and peg.3360 and peg.2921 and peg.2890 and peg.1795 and peg.2911 and peg.2916 and peg.1748 and peg.2908 and peg.1420 and peg.1441 and peg.1482 and peg.1750 and peg.1194 and peg.2920 and peg.2927 and peg.1387 and peg.1360 and peg.1549 and peg.3267 and peg.3545 and peg.1783 and peg.2928 and peg.2903 and peg.1202 and peg.2899 and peg.1900 and peg.1466) or (peg.3422 and peg.2910 and peg.2909 and peg.2925 and peg.2915 and peg.3530 and peg.2913 and peg.2924 and peg.2923 and peg.2825 and peg.1918 and peg.1493 and peg.2384 and peg.1032 and peg.1468 and peg.2952 and peg.1635 and peg.1630 and peg.2919 and peg.1375 and peg.2901 and peg.1031 and peg.1551 and peg.1749 and peg.3412 and peg.2907 and peg.1829 and peg.1440 and peg.3194 and peg.2922 and peg.2889 and peg.3544 and peg.1821 and peg.1780 and peg.3063 and peg.2902 and peg.2926 and peg.1174 and peg.1362 and peg.3259 and peg.3261 and peg.2842 and peg.2918 and peg.2917 and peg.2075 and peg.2953 and peg.3360 and peg.2921 and peg.2890 and peg.1795 and peg.2911 and peg.2916 and peg.1748 and peg.2908 and peg.1420 and peg.1441 and peg.1482 and peg.1750 and peg.1194 and peg.2920 and peg.2927 and peg.1387 and peg.1360 and peg.1549 and peg.3267 and peg.3545 and peg.1783 and peg.2928 and peg.2903 and peg.1202 and peg.2899 and peg.1900 and peg.1466) or (peg.3422 and peg.2910 and peg.2909 and peg.2925 and peg.2915 and peg.3530 and peg.2912 and peg.2924 and peg.2923 and peg.2825 and peg.1918 and peg.1494 and peg.2384 and peg.1032 and peg.1468 and peg.2952 and peg.1635 and peg.1630 and peg.2919 and peg.1375 and peg.2901 and peg.1031 and peg.1551 and peg.1749 and peg.3412 and peg.2907 and peg.1829 and peg.1440 and peg.3194 and peg.2922 and peg.2889 and peg.3544 and peg.1821 and peg.1780 and peg.3063 and peg.2902 and peg.2926 and peg.1174 and peg.1362 and peg.3259 and peg.3261 and peg.2842 and peg.2918 and peg.2917 and peg.2075 and peg.2953 and peg.3360 and peg.2921 and peg.2890 and peg.1795 and peg.2911 and peg.2916 and peg.1748 and peg.2908 and peg.1420 and peg.1441 and peg.1482 and peg.1750 and peg.1194 and peg.2920 and peg.2927 and peg.1387 and peg.1360 and peg.1549 and peg.3267 and peg.3545 and peg.1783 and peg.2928 and peg.2903 and peg.1202 and peg.2899 and peg.1900 and peg.1466) or (peg.3422 and peg.2910 and peg.2909 and peg.2925 and peg.2915 and peg.3530 and peg.2913 and peg.2924 and peg.2923 and peg.2825 and peg.1918 and peg.1494 and peg.2384 and peg.1032 and peg.1468 and peg.2952 and peg.1635 and peg.1630 and peg.2919 and peg.1375 and peg.2901 and peg.1031 and peg.1551 and peg.1749 and peg.3412 and peg.2907 and peg.1829 and peg.1440 and peg.3194 and peg.2922 and peg.2889 and peg.3544 and peg.1821 and peg.1780 and peg.3063 and peg.2902 and peg.2926 and peg.1174 and peg.1362 and peg.3259 and peg.3261 and peg.2842 and peg.2918 and peg.2917 and peg.2075 and peg.2953 and peg.3360 and peg.2921 and peg.2890 and peg.1795 and peg.2911 and peg.2916 and peg.1748 and peg.2908 and peg.1420 and peg.1441 and peg.1482 and peg.1750 and peg.1194 and peg.2920 and peg.2927 and peg.1387 and peg.1360 and peg.1549 and peg.3267 and peg.3545 and peg.1783 and peg.2928 and peg.2903 and peg.1202 and peg.2899 and peg.1900 and peg.1466) or (peg.3422 and peg.2910 and peg.2909 and peg.2925 and peg.2915 and peg.3530 and peg.2912 and peg.2924 and peg.2923 and peg.2825 and peg.1918 and peg.1493 and peg.2385 and peg.1032 and peg.1468 and peg.2952 and peg.1636 and peg.1630 and peg.2919 and peg.1375 and peg.2901 and peg.1031 and peg.1551 and peg.1749 and peg.3412 and peg.2907 and peg.1829 and peg.1440 and peg.3194 and peg.2922 and peg.2889 and peg.3544 and peg.1821 and peg.1780 and peg.3063 and peg.2902 and peg.2926 and peg.1174 and peg.1362 and peg.3259 and peg.3261 and peg.2842 and peg.2918 and peg.2917 and peg.2075 and peg.2953 and peg.3360 and peg.2921 and peg.2890 and peg.1795 and peg.2911 and peg.2916 and peg.1748 and peg.2908 and peg.1420 and peg.1441 and peg.1482 and peg.1750 and peg.1194 and peg.2920 and peg.2927 and peg.1387 and peg.1360 and peg.1549 and peg.3267 and peg.3545 and peg.1783 and peg.2928 and peg.2903 and peg.1202 and peg.2899 and peg.1900 and peg.1466) or (peg.3422 and peg.2910 and peg.2909 and peg.2925 and peg.2915 and peg.3530 and peg.2913 and peg.2924 and peg.2923 and peg.2825 and peg.1918 and peg.1493 and peg.2385 and peg.1032 and peg.1468 and peg.2952 and peg.1636 and peg.1630 and peg.2919 and peg.1375 and peg.2901 and peg.1031 and peg.1551 and peg.1749 and peg.3412 and peg.2907 and peg.1829 and peg.1440 and peg.3194 and peg.2922 and peg.2889 and peg.3544 and peg.1821 and peg.1780 and peg.3063 and peg.2902 and peg.2926 and peg.1174 and peg.1362 and peg.3259 and peg.3261 and peg.2842 and peg.2918 and peg.2917 and peg.2075 and peg.2953 and peg.3360 and peg.2921 and peg.2890 and peg.1795 and peg.2911 and peg.2916 and peg.1748 and peg.2908 and peg.1420 and peg.1441 and peg.1482 and peg.1750 and peg.1194 and peg.2920 and peg.2927 and peg.1387 and peg.1360 and peg.1549 and peg.3267 and peg.3545 and peg.1783 and peg.2928 and peg.2903 and peg.1202 and peg.2899 and peg.1900 and peg.1466) or (peg.3422 and peg.2910 and peg.2909 and peg.2925 and peg.2915 and peg.3530 and peg.2912 and peg.2924 and peg.2923 and peg.2825 and peg.1918 and peg.1494 and peg.2385 and peg.1032 and peg.1468 and peg.2952 and peg.1636 and peg.1630 and peg.2919 and peg.1375 and peg.2901 and peg.1031 and peg.1551 and peg.1749 and peg.3412 and peg.2907 and peg.1829 and peg.1440 and peg.3194 and peg.2922 and peg.2889 and peg.3544 and peg.1821 and peg.1780 and peg.3063 and peg.2902 and peg.2926 and peg.1174 and peg.1362 and peg.3259 and peg.3261 and peg.2842 and peg.2918 and peg.2917 and peg.2075 and peg.2953 and peg.3360 and peg.2921 and peg.2890 and peg.1795 and peg.2911 and peg.2916 and peg.1748 and peg.2908 and peg.1420 and peg.1441 and peg.1482 and peg.1750 and peg.1194 and peg.2920 and peg.2927 and peg.1387 and peg.1360 and peg.1549 and peg.3267 and peg.3545 and peg.1783 and peg.2928 and peg.2903 and peg.1202 and peg.2899 and peg.1900 and peg.1466) or (peg.3422 and peg.2910 and peg.2909 and peg.2925 and peg.2915 and peg.3530 and peg.2913 and peg.2924 and peg.2923 and peg.2825 and peg.1918 and peg.1494 and peg.2385 and peg.1032 and peg.1468 and peg.2952 and peg.1636 and peg.1630 and peg.2919 and peg.1375 and peg.2901 and peg.1031 and peg.1551 and peg.1749 and peg.3412 and peg.2907 and peg.1829 and peg.1440 and peg.3194 and peg.2922 and peg.2889 and peg.3544 and peg.1821 and peg.1780 and peg.3063 and peg.2902 and peg.2926 and peg.1174 and peg.1362 and peg.3259 and peg.3261 and peg.2842 and peg.2918 and peg.2917 and peg.2075 and peg.2953 and peg.3360 and peg.2921 and peg.2890 and peg.1795 and peg.2911 and peg.2916 and peg.1748 and peg.2908 and peg.1420 and peg.1441 and peg.1482 and peg.1750 and peg.1194 and peg.2920 and peg.2927 and peg.1387 and peg.1360 and peg.1549 and peg.3267 and peg.3545 and peg.1783 and peg.2928 and peg.2903 and peg.1202 and peg.2899 and peg.1900 and peg.1466) or (peg.3422 and peg.2910 and peg.2909 and peg.2925 and peg.2915 and peg.3530 and peg.2912 and peg.2924 and peg.2923 and peg.2825 and peg.1918 and peg.1493 and peg.2384 and peg.1032 and peg.1468 and peg.2952 and peg.1636 and peg.1630 and peg.2919 and peg.1375 and peg.2901 and peg.1031 and peg.1551 and peg.1749 and peg.3412 and peg.2907 and peg.1829 and peg.1440 and peg.3194 and peg.2922 and peg.2889 and peg.3544 and peg.1821 and peg.1780 and peg.3063 and peg.2902 and peg.2926 and peg.1174 and peg.1362 and peg.3259 and peg.3261 and peg.2842 and peg.2918 and peg.2917 and peg.2075 and peg.2953 and peg.3360 and peg.2921 and peg.2890 and peg.1795 and peg.2911 and peg.2916 and peg.1748 and peg.2908 and peg.1420 and peg.1441 and peg.1482 and peg.1750 and peg.1194 and peg.2920 and peg.2927 and peg.1387 and peg.1360 and peg.1549 and peg.3267 and peg.3545 and peg.1783 and peg.2928 and peg.2903 and peg.1202 and peg.2899 and peg.1900 and peg.1466) or (peg.3422 and peg.2910 and peg.2909 and peg.2925 and peg.2915 and peg.3530 and peg.2913 and peg.2924 and peg.2923 and peg.2825 and peg.1918 and peg.1493 and peg.2384 and peg.1032 and peg.1468 and peg.2952 and peg.1636 and peg.1630 and peg.2919 and peg.1375 and peg.2901 and peg.1031 and peg.1551 and peg.1749 and peg.3412 and peg.2907 and peg.1829 and peg.1440 and peg.3194 and peg.2922 and peg.2889 and peg.3544 and peg.1821 and peg.1780 and peg.3063 and peg.2902 and peg.2926 and peg.1174 and peg.1362 and peg.3259 and peg.3261 and peg.2842 and peg.2918 and peg.2917 and peg.2075 and peg.2953 and peg.3360 and peg.2921 and peg.2890 and peg.1795 and peg.2911 and peg.2916 and peg.1748 and peg.2908 and peg.1420 and peg.1441 and peg.1482 and peg.1750 and peg.1194 and peg.2920 and peg.2927 and peg.1387 and peg.1360 and peg.1549 and peg.3267 and peg.3545 and peg.1783 and peg.2928 and peg.2903 and peg.1202 and peg.2899 and peg.1900 and peg.1466) or (peg.3422 and peg.2910 and peg.2909 and peg.2925 and peg.2915 and peg.3530 and peg.2912 and peg.2924 and peg.2923 and peg.2825 and peg.1918 and peg.1494 and peg.2384 and peg.1032 and peg.1468 and peg.2952 and peg.1636 and peg.1630 and peg.2919 and peg.1375 and peg.2901 and peg.1031 and peg.1551 and peg.1749 and peg.3412 and peg.2907 and peg.1829 and peg.1440 and peg.3194 and peg.2922 and peg.2889 and peg.3544 and peg.1821 and peg.1780 and peg.3063 and peg.2902 and peg.2926 and peg.1174 and peg.1362 and peg.3259 and peg.3261 and peg.2842 and peg.2918 and peg.2917 and peg.2075 and peg.2953 and peg.3360 and peg.2921 and peg.2890 and peg.1795 and peg.2911 and peg.2916 and peg.1748 and peg.2908 and peg.1420 and peg.1441 and peg.1482 and peg.1750 and peg.1194 and peg.2920 and peg.2927 and peg.1387 and peg.1360 and peg.1549 and peg.3267 and peg.3545 and peg.1783 and peg.2928 and peg.2903 and peg.1202 and peg.2899 and peg.1900 and peg.1466) or (peg.3422 and peg.2910 and peg.2909 and peg.2925 and peg.2915 and